Cardiolipin Biosynthesis CL(22:5(7Z,10Z,13Z,16Z,19Z)/18:0/16:1(9Z)/18:1(9Z)) (SMP0319419)

Organism: Mus musculus
Category: Metabolite Pathway / Metabolic

Summary:
Cardiolipin (CL) is an important component of the inner mitochondrial membrane where it constitutes about 20% of the total lipid composition. It is essential for the optimal function of numerous enzymes that are involved in mitochondrial energy metabolism (Wikipedia). Cardiolipin biosynthesis occurs mainly in the mitochondria, but there also exists an alternative synthesis route for CDP-diacylglycerol that takes place in the endoplasmic reticulum. This second route may supplement this pathway. All membrane-localized enzymes are coloured dark green in the image. First, dihydroxyacetone phosphate (or glycerone phosphate) from glycolysis is used by the cytosolic enzyme glycerol-3-phosphate dehydrogenase [NAD(+)] to synthesize sn-glycerol 3-phosphate. Second, the mitochondrial outer membrane enzyme glycerol-3-phosphate acyltransferase esterifies an acyl-group to the sn-1 position of sn-glycerol 3-phosphate to form 1-acyl-sn-glycerol 3-phosphate (lysophosphatidic acid or LPA). Third, the enzyme 1-acyl-sn-glycerol-3-phosphate acyltransferase converts LPA into phosphatidic acid (PA or 1,2-diacyl-sn-glycerol 3-phosphate) by esterifying an acyl-group to the sn-2 position of the glycerol backbone. PA is then transferred to the inner mitochondrial membrane to continue cardiolipin synthesis. Fourth, magnesium-dependent phosphatidate cytidylyltransferase catalyzes the conversion of PA into CDP-diacylglycerol. Fifth, CDP-diacylglycerol--glycerol-3-phosphate 3-phosphatidyltransferase synthesizes phosphatidylglycerophosphate (PGP). Sixth, phosphatidylglycerophosphatase and protein-tyrosine phosphatase dephosphorylates PGP to form phosphatidylglycerol (PG). Last, cardiolipin synthase catalyzes the synthesis of cardiolipin by transferring a phosphatidyl group from a second CDP-diacylglycerol to PG. It requires a divalent metal cation cofactor.

Reactions among these elements:
1. Dihydroxyacetone phosphate + NADH => Glycerol 3-phosphate + NAD; catalysed by Glycerol-3-phosphate dehydrogenase [NAD(+)], cytoplasmic (Gpd1)
2. Clupanodonoyl-CoA + Glycerol 3-phosphate => Coenzyme A + LysoPA(22:5(7Z,10Z,13Z,16Z,19Z)/0:0); catalysed by Glycerol-3-phosphate acyltransferase (Gpam)
3. LysoPA(22:5(7Z,10Z,13Z,16Z,19Z)/0:0) + Stearoyl-CoA => PA(22:5(7Z,10Z,13Z,16Z,19Z)/18:0) + Coenzyme A; catalysed by 1-Acyl-sn-glycerol-3-phosphate acyltransferase epsilon (Agpat5)
4. Cytidine triphosphate + PA(22:5(7Z,10Z,13Z,16Z,19Z)/18:0) => Pyrophosphate + CDP-DG(22:5(7Z,10Z,13Z,16Z,19Z)/18:0); catalysed by Phosphatidate cytidylyltransferase 2 (Cds2)
5. CDP-DG(22:5(7Z,10Z,13Z,16Z,19Z)/18:0) + Glycerol 3-phosphate => PGP(22:5(7Z,10Z,13Z,16Z,19Z)/18:0) + Cytidine monophosphate; catalysed by CDP-diacylglycerol--glycerol-3-phosphate 3-phosphatidyltransferase, mitochondrial (Pgs1)

Proteins:
Glycerol-3-phosphate dehydrogenase [NAD(+)], cytoplasmic (Gpd1, P13707); Glycerol-3-phosphate dehydrogenase [NAD(+)], cytoplasmic (Gpd1, Q5DTS5); 1-Acyl-sn-glycerol-3-phosphate acyltransferase epsilon (Agpat5, Q9D1E8); 1-acyl-sn-glycerol-3-phosphate acyltransferase epsilon (Agpat5, Q8CGN6); Phosphatidate cytidylyltransferase 2 (Cds2, Q99L43); Phosphatidate cytidylyltransferase 2 (Cds2, Q6NSU1); CDP-diacylglycerol--glycerol-3-phosphate 3-phosphatidyltransferase, mitochondrial (Pgs1, Q8BHF7); CDP-diacylglycerol--glycerol-3-phosphate 3-phosphatidyltransferase, mitochondrial (Pgs1, Q8R4R7); Phosphatidylglycerophosphatase and protein-tyrosine phosphatase 1 (Ptpmt1, Q66GT5); Phosphatidylglycerophosphatase and protein-tyrosine phosphatase 1 (Ptpmt1, Q9D622); Glycerol-3-phosphate acyltransferase; Cardiolipin synthase

Genes in the diagram:
Gpam, Crls1

Metabolites:
CDP-DG(16:1(9Z)/18:1(9Z)); CDP-DG(22:5(7Z,10Z,13Z,16Z,19Z)/18:0); Clupanodonoyl-CoA; Coenzyme A; Cytidine monophosphate; Cytidine triphosphate; Dihydroxyacetone phosphate; Glycerol 3-phosphate; Hydrogen Ion; LysoPA(22:5(7Z,10Z,13Z,16Z,19Z)/0:0); NAD; NADH; PA(22:5(7Z,10Z,13Z,16Z,19Z)/18:0); PG(16:0/16:0); PGP(22:5(7Z,10Z,13Z,16Z,19Z)/18:0); Phosphate; Pyrophosphate; Stearoyl-CoA; Water

References:
PMID 3027100, PMID 3755721, PMID 3015943, PMID 1721057, PMID 16682971, PMID 16141072